One subsystem of GCA_002925905.1 (dienerlab/2026_strain_course), a genome-scale metabolic model of an organism or community that the file does not name: 13 reactions and 7 genes.

1. 4-fumarylacetoacetate fumarylhydrolase, EC 3.7.1.2
   H2O + Fumarylacetoacetate => H+ + Fumarate + Acetoacetate  (cytosol)
   Genes: PRDB01000001_1_1241 or PRDB01000009_1_207

2. methionine aminotransferase, EC 2.6.1.1, 2.6.1.57, 2.6.1.5, 2.6.1.27
   L-Tyrosine + 4-methylthio 2-oxobutyrate <=> L-Methionine + p-hydroxyphenylpyruvate  (cytosol)
   Genes: PRDB01000001_1_549 or PRDB01000002_1_479 or PRDB01000017_1_79 or PRDB01000026_1_11

3. 2-keto-4-methylthiobutyrate transamination, EC 2.6.1.1, 2.6.1.57, 2.6.1.27
   L-Glutamate + 4-methylthio 2-oxobutyrate <=> 2-Oxoglutarate + L-Methionine  (cytosol)
   Genes: PRDB01000001_1_381 or PRDB01000001_1_549 or PRDB01000002_1_479 or PRDB01000017_1_79 or PRDB01000026_1_11

4. L-Aspartate:2-oxoglutarate aminotransferase, EC 2.6.1.1, 2.6.1.57, 2.6.1.27
   2-Oxoglutarate + L-Aspartate <=> L-Glutamate + Oxaloacetate  (cytosol)
   Genes: PRDB01000001_1_381 or PRDB01000001_1_549 or PRDB01000002_1_479 or PRDB01000017_1_79 or PRDB01000026_1_11

5. L-Tryptophan:2-oxoglutarate aminotransferase, EC 2.6.1.1, 2.6.1.57, 2.6.1.27
   2-Oxoglutarate + L-Tryptophan <=> L-Glutamate + Indolepyruvate  (cytosol)
   Genes: PRDB01000001_1_381 or PRDB01000001_1_549 or PRDB01000002_1_479 or PRDB01000017_1_79 or PRDB01000026_1_11

6. L-Phenylalanine:2-oxoglutarate aminotransferase, EC 2.6.1.1, 2.6.1.57, 2.6.1.27
   2-Oxoglutarate + L-Phenylalanine <=> L-Glutamate + Phenylpyruvate  (cytosol)
   Genes: PRDB01000001_1_381 or PRDB01000001_1_549 or PRDB01000002_1_479 or PRDB01000017_1_79 or PRDB01000026_1_11

7. L-Tyrosine:2-oxoglutarate aminotransferase, EC 2.6.1.1, 2.6.1.57, 2.6.1.27
   2-Oxoglutarate + L-Tyrosine <=> L-Glutamate + p-hydroxyphenylpyruvate  (cytosol)
   Genes: PRDB01000001_1_381 or PRDB01000001_1_549 or PRDB01000002_1_479 or PRDB01000017_1_79 or PRDB01000026_1_11

8. L-Cysteine:2-oxoglutarate aminotransferase, EC 2.6.1.1, 2.6.1.57, 2.6.1.27
   2-Oxoglutarate + L-Cysteine <=> L-Glutamate + Mercaptopyruvate  (cytosol)
   Genes: PRDB01000001_1_381 or PRDB01000001_1_549 or PRDB01000002_1_479 or PRDB01000017_1_79 or PRDB01000026_1_11

9. L-Cysteate:2-oxoglutarate aminotransferase, EC 2.6.1.1, 2.6.1.57, 2.6.1.27
   2-Oxoglutarate + L-Cysteate <=> L-Glutamate + 3-Sulfopyruvate  (cytosol)
   Genes: PRDB01000001_1_381 or PRDB01000001_1_549 or PRDB01000002_1_479 or PRDB01000017_1_79 or PRDB01000026_1_11

10. 3-Sulfino-L-alanine:2-oxoglutarate aminotransferase, EC 2.6.1.1, 2.6.1.57, 2.6.1.27
   2-Oxoglutarate + 3-Sulfinoalanine <=> L-Glutamate + 3-Sulfinopyruvate  (cytosol)
   Genes: PRDB01000001_1_381 or PRDB01000001_1_549 or PRDB01000002_1_479 or PRDB01000017_1_79 or PRDB01000026_1_11

11. 5-Hydroxy-L-tryptophan:2-oxoglutarate aminotransferase, EC 2.6.1.1, 2.6.1.57, 2.6.1.27
   2-Oxoglutarate + 5-Hydroxy-L-tryptophan <=> L-Glutamate + 5-Hydroxyindolepyruvate  (cytosol)
   Genes: PRDB01000001_1_381 or PRDB01000001_1_549 or PRDB01000002_1_479 or PRDB01000017_1_79 or PRDB01000026_1_11

12. L-erythro-4-Hydroxyglutamate:2-oxoglutarate aminotransferase, EC 2.6.1.1, 2.6.1.57, 2.6.1.27
   2-Oxoglutarate + (2S,4R)-2-amino-4-hydroxypentanedioate <=> L-Glutamate + (2R)-2-hydroxy-4-oxopentanedioate  (cytosol)
   Genes: PRDB01000001_1_381 or PRDB01000001_1_549 or PRDB01000002_1_479 or PRDB01000017_1_79 or PRDB01000026_1_11

13. L-arogenate:2-oxoglutarate aminotransferase, EC 2.6.1.1, 2.6.1.57, 2.6.1.27
   Oxaloacetate + Pretyrosine <=> L-Aspartate + Prephenate  (cytosol)
   Genes: PRDB01000001_1_381 or PRDB01000001_1_549 or PRDB01000002_1_479 or PRDB01000017_1_79 or PRDB01000026_1_11

Subsystem: L-tyrosine degradation I